Purine Degradation (SMP0454621)

Organism: Bacteroides sp. 2_2_4
Category: Metabolite Pathway / Metabolic
Propagated by homology from SMP0001901

Summary
Pseudouridine is phosphorylated by interacting with atp and a psuK resulting in the release of an ADP, a hydrogen ion and a pseudouridine 5'-phosphate. The latter compound then reacts with water through a pseudouridine 5'-phosphate glycosidase resulting in the release of a uracil and D-ribofuranose 5-phosphate